Model Exported from COBRA Toolbox (rangel10/tesis-repo), a genome-scale metabolic model of Saccharomyces cerevisiae S288C: subsystems with one or two reactions

Starch and Sucrose Metabolism
- 1 3 beta D Glucan + H2O => D-Glucose in the cytoplasm. Endo 1 3 beta glucan glucohydrase, encoded by BGL2.
- 1 3 beta D Glucan + H2O => D-Glucose in the extracellular space. Exo 1 3 beta glucan glucohydrase, encoded by SPR1 or EXG2 or EXG1.

Asparagine metabolism
- L-Asparagine + H2O => L-Aspartate + Ammonium in the cytoplasm. L-asparaginase (EC 3.5.1.1, 3.5.1.38, 3.5.5.4), encoded by ASP1.
- L-Asparagine + H2O => L-Aspartate + Ammonium in the extracellular space. L asparaginase  extracellular (EC 3.5.1.1, 3.5.1.38, 3.5.5.4), encoded by ASP3-4 or ASP3-3 or ASP3-2 or ASP3-1.

Methane Metabolism
- S-Formylglutathione + H2O <=> Formate + Reduced glutathione + H+ in the cytoplasm. S-Formylglutathione hydralase (EC 3.1.2.12), encoded by YJL068C.
- Formate + Nicotinamide adenine dinucleotide => CO2 + Nicotinamide adenine dinucleotide - reduced in the cytoplasm. Formate dehydrogenase (EC 1.2.1.2), encoded by FDH1 or FDH2 or YPL276W.

Anaplerotic Reactions
- Acetyl-CoA + Glyoxylate + H2O => Coenzyme A + H+ + L-Malate in the cytoplasm. Malate synthase (EC 2.3.3.9), encoded by DAL7 or MLS1.

Taurine Metabolism
- 2-Oxoglutarate + O2 + Taurine => Aminoacetaldehyde + CO2 + H+ + Sulfite + Succinate in the cytoplasm. Taurine dioxygenase (EC 1.14.11.17), encoded by JLP1.

Biomass and maintenance functions
- 1.1348 1 3 beta D Glucan + 0.4588 L-Alanine + 0.046 AMP + 0.1607 L-Arginine + 0.1017 L-Asparagine + 0.2975 L-Aspartate + 59.276 ATP + 0.0447 CMP + 0.0066 L-Cysteine + 0.0036 DAMP + 0.0024 DCMP + 0.0024 DGMP + 0.0036 DTMP + 0.0007 Ergosterol + 0.1054 L-Glutamine + 0.3018 L-Glutamate + 0.2904 Glycine + 0.5185 Glycogen + 0.046 GMP + 59.276 H2O + 0.0663 L-Histidine + 0.1927 L-Isoleucine + 0.2964 L-Leucine + 0.2862 L-Lysine + 0.8079 Mannan + 0.0507 L-Methionine + 6e-06 Phosphatidate yeast specific + 6e-05 Phosphatidylcholine yeast specific + 4.5e-05 Phosphatidylethanolamine yeast specific + 0.1339 L-Phenylalanine + 0.1647 L-Proline + 1.7e-05 Phosphatidylserine yeast specific + 5.3e-05 Phosphatidyl 1D myo inositol yeast specific + 0.00099 Riboflavin + 0.1854 L-Serine + 0.02 Sulfate + 0.1914 L-Threonine + 0.0234 Trehalose + 6.6e-05 Triglyceride yeast specific + 0.0284 L-Tryptophan + 0.102 L-Tyrosine + 0.0599 UMP + 0.2646 L-Valine + 0.0015 Zymosterol => 59.276 ADP + 58.7 H+ + 59.305 Phosphate in the cytoplasm. Biomass SC5 notrace, no gene assigned.